One subsystem of 386894.6 (emmamglass/ProbioticsAndWomensHealth), a genome-scale metabolic model of Streptococcus iniae 9117: 15 reactions and 22 genes.
The model file names no subsystems; reactions are grouped by the subsystem or pathway that their identifiers have in BiGG, VMH, KEGG or MetaCyc, so a group may be only a fragment of its pathway.
Gene identifiers with a prefix, such as sik:K710_1923, appear to be sequence matches in KEGG and can belong to other species.

reaction | equation | compartment | EC | gene rule | PMID
Carbamoyl-phosphate:L-ornithine carbamoyltransferase | Ornithine + Carbamoylphosphate => Citrulline + Phosphate + H+ | cytosol | 2.1.3.3 | sik:K710_1923 or stq:Spith_0607 or sik:K710_0537 | -
Acetyl-Coa:Putrescine N-Acetyltransferase | Acetyl-CoA + Putrescine => N-Acetylputrescine + CoA + H+ | cytosol | 2.3.1.57 | cmp:Cha6605_3688 or bth:BT_1079 or hall:LC1Hm_2442 or kol:Kole_0850 | -
L-Ornithine Ammonia-Lyase (Cyclizing; L-Proline-Forming) | Ornithine => L-Proline + NH3 | cytosol | 4.3.1.12 | car:cauri_1343 | -
1-pyrroline-5-carboxylate reductase | NADP + L-Proline <=> 1-Pyrroline-5-carboxylate + NADPH + 2 H+ | cytosol | 1.5.1.2 | sik:K710_0162 or fpla:A4U99_07255 | -
1-pyrroline-5-carboxylate reductase | NAD + L-Proline <=> NADH + 2 H+ + 1-Pyrroline-5-carboxylate | cytosol | 1.5.1.2 | sik:K710_0162 or fpla:A4U99_07255 | -
Proline Racemase | L-Proline => D-Proline | cytosol | 5.1.1.4 | hdi:HDIA_0807 | -
HPROa | trans-4-Hydroxy-L-proline + NAD <=> 3-Hydroxy-L-1-pyrroline-5-carboxylate + NADH + 2 H+ | cytosol | 1.5.1.2 | sik:K710_0162 or fpla:A4U99_07255 | -
L-hydroxyproline dehydrogenase (NADP) | NADP + trans-4-Hydroxy-L-proline <=> NADPH + 2 H+ + 3-Hydroxy-L-1-pyrroline-5-carboxylate | cytosol | 1.5.1.2 | sik:K710_0162 or fpla:A4U99_07255 | -
Urea-1-carboxylate amidohydrolase | Allophanate + H2O + 3 H+ => 2 CO2 + 2 NH3 | cytosol | 3.5.1.54 | ndp:E2C04_14660 | -
ARGININE-DEIMINASE-RXN | H2O + L-Arginine => NH3 + Citrulline | cytosol | 3.5.3.6 | sik:K710_0535 | -
4-Guanidinobutanamide amidohydrolase | 4-Guanidinobutanamide + H2O => 4-Guanidinobutanoate + NH3 | cytosol | 3.5.1.4 | lagg:B0E33_10030 or vei:Veis_0353 or sik:K710_0273 or sik:K710_0855 or fbt:D770_25305 | -
Creatinine amidohydrolase | Creatinine + H2O <=> Creatine | cytosol | 3.5.2.10 | crs:FQB35_12790 | -
4-(Glutamylamino)butanoate amidohydrolase | gamma-Glutamyl-GABA + H2O <=> GABA + L-Glutamate | cytosol | 3.5.1.94 | epe:CI789_04200 | -
ATP-L-glutamate 5-phosphotransferase | ATP + L-Glutamate <=> ADP + L-Glutamyl 5-phosphate | cytosol | 2.7.2.11 | siq:DQ08_07895 | -
Glutamate-5-Semialdehyde Dehydrogenase, Glyoxysome | L-Glutamyl 5-phosphate + NADPH + H+ => L-Glutamate5-semialdehyde + NADP + Phosphate | cytosol | 1.2.1.41 | sik:K710_1686 | -

Genes: sik:K710_1923, stq:Spith_0607, sik:K710_0537, cmp:Cha6605_3688, bth:BT_1079, hall:LC1Hm_2442, kol:Kole_0850, car:cauri_1343, sik:K710_0162, fpla:A4U99_07255, sik:K710_1686, ndp:E2C04_14660, sik:K710_0535, lagg:B0E33_10030, vei:Veis_0353, sik:K710_0273, sik:K710_0855, fbt:D770_25305, hdi:HDIA_0807, siq:DQ08_07895, crs:FQB35_12790, epe:CI789_04200

Subsystem: Arginine and proline metabolism